Gut microbiome atlas model msp_1747: D-Glutamine and D-glutamate metabolism
Organism: Faecalicatena fissicatena (metagenomic species pangenome msp_1747)
3 reactions.
The model file names no subsystems; reactions are grouped by the subsystem or pathway that their identifiers have in BiGG, VMH, KEGG or MetaCyc, so a group may be only a fragment of its pathway.

1. L-Glutamate racemase, EC 5.1.1.3
   L-Glutamate ⇌ D-Glutamate  (cytosol)

2. UDP-N-acetylmuramoyl-L-alanine:D-glutamate ligase(ADP-forming), EC 6.3.2.9
   ATP + D-Glutamate + UDP-N-acetylmuramoyl-L-alanine → ADP + Phosphate + H+ + UDP-N-acetylmuramoyl-L-alanyl-D-glutamate  (cytosol)

3. UDP-N-acetylmuramate:L-alanine ligase (ADP-forming), EC 6.3.2.8
   ATP + L-Alanine + UDP-MurNAc → ADP + Phosphate + H+ + UDP-N-acetylmuramoyl-L-alanine  (cytosol)